Generated by homology with MetaCyc database (JunGeng/Microbiota-D3): L-valine biosynthesis
Organism: Ruminococcus bromii
3 reactions and 5 genes.

1. valine transaminase;L-valine:2-oxoglutarate aminotransferase;branched chain amino acid transaminase, EC 2.6.1.42
   2-oxoglutarate + L-valine ⇌ 3-methyl-2-oxobutanoate + L-glutamate  (system)
   Genes: WP_092978682.1

2. pyruvate:pyruvate acetaldehydetransferase (decarboxylating);alpha-acetolactate synthase;(S)-2-acetolactate synthase, EC 2.2.1.6
   H+ + 2 pyruvate → (S)-2-acetolactate + CO2  (system)
   Genes: WP_092975015.1 or WP_092975018.1 or WP_092975171.1

3. (R)-2,3-dihydroxy-3-methylbutanoate isomeroreductase;(2R)-2,3-dihydroxy-3-methylbutanoate:NADP+ oxidoreductase (isomerizing), EC 1.1.1.86
   (S)-2-acetolactate + NADPH + H+ → (2R)-2,3-dihydroxy-3-methylbutanoate + NADP+  (system)
   Genes: WP_092975021.1